One subsystem of iPfu, Genome-scale metabolic model of Pyrococcus furiosus Strain DSM 3638 (zhanglab/GEM-iPfu), a genome-scale metabolic model of an organism or community that the file does not name: 10 reactions and 5 genes.

1. Pyruvoyl-dependent arginine decarboxylase (ArgDC), EC 4.1.1.19
   L-Arginine (Arg-L) -> CO2 + Agmatine  (cytosol)
   Genes: PF1623
   Evidence: PMID 18702616

2. Agmatine amidinohydrolase (Agmatinase), EC 3.5.3.11
   H2O + Agmatine -> Urea + Putrescine  (cytosol)
   Genes: PF1957

3. S-adenosylmethioninamine:putrescine 3-aminopropyltransferase, Spermidine synthase (Spsyn), EC 2.5.1.16
   Putrescine + S-Adenosylmethioninamine -> Proton (H+) + 5-Methylthioadenosine + Spermidine  (cytosol)
   Genes: PF0127
   Evidence: PMID 11297011

4. Pyruvoyl-dependent S-adenosylmethionine decarboxylase proenzyme (AMDC), EC 4.1.1.50
   S-Adenosyl-L-methionine (SAM) + Proton (H+) -> CO2 + S-Adenosylmethioninamine  (cytosol)
   Genes: PF1930
   Evidence: PMID 11297011

5. S-adenosylmethioninamine:spermidine 3-aminopropyltransferase, Spermidine synthase (Spsyn), EC 2.5.1.22
   Spermidine + S-Adenosylmethioninamine -> Proton (H+) + 5-Methylthioadenosine + Spermine  (cytosol)
   Genes: PF0127
   Evidence: PMID 24610711

6. S-adenosyl 3-(methylthio)propylamine:agmatine 3-aminopropyl transferase (ACAPT), EC 2.5.1.104
   Agmatine + S-Adenosylmethioninamine -> Proton (H+) + 5-Methylthioadenosine + N1-(3-Aminopropyl)agmatine  (cytosol)
   Genes: PF0127
   Evidence: PMID 17545282, 24610711
   Note: "This enzyme also named as agmatine aminopropyl transferase (ACAPT), when it first characterized in Pyrococcus furiosus (pmid:17545282); The substrates for this enzyme were then expanded in Thermococcus kodakarensis (pmid:24610711)."

7. N1-aminopropylagmatine amidinohydrolase, Agmatinase, EC 3.5.3.24
   H2O + N1-(3-Aminopropyl)agmatine -> Urea + Spermidine  (cytosol)
   Genes: PF1957
   Evidence: PMID 24610711

8. S-adenosyl 3-(methylthio)propylamine:spermidine 3-aminopropyltransferase (N4-aminopropylspermidine synthesizing), EC 2.5.1.128
   Spermidine + S-Adenosylmethioninamine -> Proton (H+) + 5-Methylthioadenosine + N4-Aminopropylspermidine  (cytosol)
   Genes: PF1111
   Evidence: PMID 24610711

9. S-adenosyl 3-(methylthio)propylamine:N4-aminopropylspermidine 3-aminopropyltransferase [N4-bis(aminopropyl)spermidine synthesizing], EC 2.5.1.128
   S-Adenosylmethioninamine + N4-Aminopropylspermidine -> 5-Methylthioadenosine + N4-Bis(aminopropyl)spermidine  (cytosol)
   Genes: PF1111
   Evidence: PMID 24610711

10. polyamine biosynthesis
   Spermidine <-> Polyamine  (cytosol)
   Evidence: PMID 11297011

Genes: PF1930, PF1623, PF1957, PF0127, PF1111

Subsystem: "Polyamine biosynthesis"